# O-Antigen nucleotide sugar biosynthesis - Thalassospira sp. A40-3
KEGG pathway thai00541
Organism: Thalassospira sp. A40-3 (Prokaryotes > Bacteria > Alphaproteobacteria > Thalassospira)
The steps and any description are KEGG's general ones. This genome's genes are matched to them by orthology.
Only part of this genome's gene assignments is listed here.
Class: Metabolism > Glycan biosynthesis and metabolism

ADP-LDmanHep biosynthesis, sedoheptulose-7P => ADP-LDmanHep (module M00064, complete in this genome)
1. Sedoheptulose 7-phosphate <=> D-glycero-beta-D-manno-Heptose 7-phosphate (R05645, EC 5.3.1.28). Catalysed by D-sedoheptulose 7-phosphate isomerase: IT893_19845.
2. D-glycero-beta-D-manno-Heptose 7-phosphate => D-glycero-beta-D-manno-Heptose 1,7-bisphosphate. ATP + D-glycero-beta-D-manno-Heptose 7-phosphate <=> ADP + D-glycero-beta-D-manno-Heptose 1,7-bisphosphate (R05646, EC 2.7.1.167). Catalysed by D-beta-D-heptose 7-phosphate kinase / D-beta-D-heptose 1-phosphate adenosyltransferase: rfaE1 (IT893_19840).
3. D-glycero-beta-D-manno-Heptose 1,7-bisphosphate => D-glycero-beta-D-manno-Heptose 1-phosphate. D-glycero-beta-D-manno-Heptose 1,7-bisphosphate + H2O <=> D-glycero-beta-D-manno-Heptose 1-phosphate + Orthophosphate (R05647, EC 3.1.3.82). Catalysed by D-glycero-D-manno-heptose 1,7-bisphosphate phosphatase: IT893_11100.
4. D-glycero-beta-D-manno-Heptose 1-phosphate => ADP-D-glycero-beta-D-manno-heptose. ATP + D-glycero-beta-D-manno-Heptose 1-phosphate <=> Diphosphate + ADP-D-glycero-beta-D-manno-heptose (R05644, EC 2.7.7.70). Catalysed by D-beta-D-heptose 7-phosphate kinase / D-beta-D-heptose 1-phosphate adenosyltransferase: rfaE1.
5. ADP-D-glycero-beta-D-manno-heptose <=> ADP-L-glycero-beta-D-manno-heptose (R05176, EC 5.1.3.20). Catalysed by ADP-L-glycero-D-manno-heptose 6-epimerase: rfaD (IT893_15480).

dTDP-L-Rha biosynthesis, Glc-1P => dTDP-L-Rha (module M00793, complete in this genome)
1. D-Glucose 1-phosphate => dTDP-glucose. dTTP + D-Glucose 1-phosphate <=> Diphosphate + dTDP-glucose (R02328, EC 2.7.7.24). Catalysed by glucose-1-phosphate thymidylyltransferase: rfbA (IT893_05895).
2. dTDP-glucose => dTDP-4-oxo-6-deoxy-D-glucose. dTDP-glucose <=> dTDP-4-oxo-6-deoxy-D-glucose + H2O (R06513, EC 4.2.1.46). Catalysed by dTDP-glucose 4,6-dehydratase: rfbB (IT893_05885).
3. dTDP-4-oxo-6-deoxy-D-glucose <=> dTDP-4-dehydro-beta-L-rhamnose (R06514, EC 5.1.3.13). Catalysed by dTDP-4-dehydrorhamnose 3,5-epimerase: rfbC (IT893_00150), rfbC (IT893_05900), rfbC (IT893_11785).
4. dTDP-4-dehydro-beta-L-rhamnose => dTDP-L-rhamnose. dTDP-L-rhamnose + NADP+ <=> dTDP-4-dehydro-beta-L-rhamnose + NADPH + H+ (R02777, EC 1.1.1.133). Catalysed by dTDP-4-dehydrorhamnose reductase: rfbD (IT893_05890).

CMP-KDO biosynthesis, ribulose-5P => CMP-KDO (module M00063, partly present)
1. D-Ribulose 5-phosphate <=> D-Arabinose 5-phosphate. D-Arabinose 5-phosphate <=> D-Ribulose 5-phosphate (R01530, EC 5.3.1.13). Catalysed by arabinose-5-phosphate isomerase: IT893_18840.
2. D-Arabinose 5-phosphate => 3-Deoxy-D-manno-octulosonate 8-phosphate. 3-Deoxy-D-manno-octulosonate 8-phosphate + Orthophosphate <=> Phosphoenolpyruvate + D-Arabinose 5-phosphate + H2O (R03254, EC 2.5.1.55). Catalysed by 2-dehydro-3-deoxyphosphooctonate aldolase (KDO 8-P synthase): kdsA (IT893_08030).
3. 3-Deoxy-D-manno-octulosonate 8-phosphate => 3-Deoxy-D-manno-octulosonate. Reaction R03350.
4. 3-Deoxy-D-manno-octulosonate => CMP-3-deoxy-D-manno-octulosonate. CTP + 3-Deoxy-D-manno-octulosonate <=> Diphosphate + CMP-3-deoxy-D-manno-octulosonate (R03351, EC 2.7.7.38). Catalysed by 3-deoxy-manno-octulosonate cytidylyltransferase (CMP-KDO synthetase): IT893_17805.

UDP-ManNAc3NAcA biosynthesis, UDP-GlcNAc => UDP-ManNAc3NAcA (module M01035, partly present)
1. UDP-N-acetyl-alpha-D-glucosamine => UDP-N-acetyl-2-amino-2-deoxy-D-glucuronate. UDP-N-acetyl-alpha-D-glucosamine + 2 NAD+ + H2O <=> UDP-N-acetyl-2-amino-2-deoxy-D-glucuronate + 2 NADH + 2 H+ (R00421, EC 1.1.1.136). Catalysed by UDP-N-acetyl-D-glucosamine/UDP-N-acetyl-D-galactosamine dehydrogenase: IT893_04415.
2. UDP-N-acetyl-2-amino-2-deoxy-D-glucuronate => UDP-2-acetamido-2-deoxy-alpha-D-ribo-hex-3-uluronate. UDP-N-acetyl-2-amino-2-deoxy-D-glucuronate + NAD+ <=> UDP-2-acetamido-2-deoxy-alpha-D-ribo-hex-3-uluronate + NADH + H+ (R10140, EC 1.1.1.335). Catalysed by UDP-N-acetyl-2-amino-2-deoxyglucuronate dehydrogenase: IT893_15695.
3. UDP-2-acetamido-2-deoxy-alpha-D-ribo-hex-3-uluronate => UDP-2-acetamido-3-amino-2,3-dideoxy-alpha-D-glucuronate. Reaction R10141.
4. UDP-2-acetamido-3-amino-2,3-dideoxy-alpha-D-glucuronate => UDP-2,3-diacetamido-2,3-dideoxy-alpha-D-glucuronate. Acetyl-CoA + UDP-2-acetamido-3-amino-2,3-dideoxy-alpha-D-glucuronate <=> CoA + UDP-2,3-diacetamido-2,3-dideoxy-alpha-D-glucuronate (R10100, EC 2.3.1.201). Catalysed by UDP-2-acetamido-3-amino-2,3-dideoxy-glucuronate N-acetyltransferase: IT893_15690.
5. UDP-2,3-diacetamido-2,3-dideoxy-alpha-D-glucuronate => UDP-2,3-diacetamido-2,3-dideoxy-alpha-D-mannuronate. Reaction R09600.

GDP-DDmanHep biosynthesis, sedoheptulose-7P => GDP-DDmanHep (module M01028, partly present)
1. Sedoheptulose 7-phosphate <=> D-glycero-alpha-D-manno-Heptose 7-phosphate (R09769, EC 5.3.1.28). Catalysed by D-sedoheptulose 7-phosphate isomerase: IT893_19845.
2. D-glycero-alpha-D-manno-Heptose 7-phosphate => D-glycero-alpha-D-manno-Heptose 1,7-bisphosphate. Reaction R09770.
3. D-glycero-alpha-D-manno-Heptose 1,7-bisphosphate => D-glycero-alpha-D-manno-Heptose 1-phosphate. D-glycero-alpha-D-manno-Heptose 1,7-bisphosphate + H2O <=> D-glycero-alpha-D-manno-Heptose 1-phosphate + Orthophosphate (R09771, EC 3.1.3.83). Catalysed by D-glycero-D-manno-heptose 1,7-bisphosphate phosphatase: IT893_11100.
4. D-glycero-alpha-D-manno-Heptose 1-phosphate => GDP-D-glycero-alpha-D-manno-heptose. Reaction R09772.

Further reactions
  UDP-2-acetamido-4-(D-alanylamino)-2,4,6-trideoxy-alpha-D-glucopyranose <=> UDP-2-acetamido-4-(D-alanylamino)-2,4,6-trideoxy-alpha-D-mannopyranose (R12558, EC 5.1.3.-). Catalysed by UDP-2-acetamido-4-(D-alanylamino)-2,4,6-trideoxy-alpha-D-glucose 2-epimerase: neuC (IT893_15830).
  UDP-glucose => UDP-glucuronate. UDP-glucose + H2O + 2 NAD+ <=> UDP-glucuronate + 2 NADH + 2 H+ (R00286, EC 1.1.1.22). Catalysed by UDPglucose 6-dehydrogenase: IT893_06290.
  D-Glucose 1-phosphate <=> CDP-glucose. CTP + D-Glucose 1-phosphate <=> Diphosphate + CDP-glucose (R00956, EC 2.7.7.33). Catalysed by glucose-1-phosphate cytidylyltransferase: rfbF (IT893_11775).
  UDP-N-acetyl-D-galactosamine => UDP-N-acetyl-D-galactosaminuronic acid. UDP-N-acetyl-D-galactosamine + 2 NAD+ + H2O <=> UDP-N-acetyl-D-galactosaminuronic acid + 2 NADH + 2 H+ (R06894, EC 1.1.1.-). Catalysed by UDP-N-acetyl-D-glucosamine/UDP-N-acetyl-D-galactosamine dehydrogenase: IT893_04415.
  N,N'-Diacetyllegionaminate => CMP-N,N'-diacetyllegionaminate. CTP + N,N'-Diacetyllegionaminate <=> CMP-N,N'-diacetyllegionaminate + Diphosphate (R10182, EC 2.7.7.82). Catalysed by CMP-N,N'-diacetyllegionaminic acid synthase: IT893_15770.
  UDP-N-acetyl-alpha-D-glucosamine <=> UDP-N-acetyl-D-mannosamine (R00420, EC 5.1.3.14). Catalysed by UDP-N-acetylglucosamine 2-epimerase (non-hydrolysing): wecB (IT893_14660).
  D-Glucose 1-phosphate <=> UDP-glucose. UTP + D-Glucose 1-phosphate <=> Diphosphate + UDP-glucose (R00289, EC 2.7.7.9). Catalysed by UTP--glucose-1-phosphate uridylyltransferase: galU (IT893_06285).
  N-Acetyl-alpha-D-glucosamine 1-phosphate => UDP-N-acetyl-alpha-D-glucosamine. UTP + N-Acetyl-alpha-D-glucosamine 1-phosphate <=> Diphosphate + UDP-N-acetyl-alpha-D-glucosamine (R00416, EC 2.7.7.23). Catalysed by bifunctional UDP-N-acetylglucosamine pyrophosphorylase / glucosamine-1-phosphate N-acetyltransferase: glmU (IT893_05875).

Modules complete in this genome
  ADP-LDmanHep biosynthesis, sedoheptulose-7P => ADP-LDmanHep (M00064)
  dTDP-L-Rha biosynthesis, Glc-1P => dTDP-L-Rha (M00793)
